Biosynthesis of secondary metabolites - Chenopodium quinoa (quinoa) (part 3 of 4)
KEGG pathway cqi01110
Organism: Chenopodium quinoa (quinoa) (Eukaryotes > Plants > Eudicots > Goosefoot family)
Derived from the reference map by orthology, which does not show that the pathway is active here.
Only part of this genome's gene assignments is listed here.

[Further reactions]
* Sinapyl alcohol <=> Syringyl lignin (R03919, EC 1.11.1.7). Catalysed by peroxidase: 110681681, 110681844, 110682117, 110682118, 110682410, 110682507, 110682543, 110682544, 110682545, 110682546, 110683142, 110683143, 110683962, 110683963, 110684210, 110684212, 110684227, 110684228, 110684229, 110684230, 110684268, 110684609, 110684610, 110684611, 110684612, 110684635, 110684636, 110684637, 110684638, 110684657, 110684661, 110685632, 110685810, 110685846, 110685847, 110685848, 110685850, 110686014, 110686027, 110687084, 110687096, 110687187, 110687294, 110687369, 110687968, 110689590, 110689622, 110690316, 110690630, 110690632, 110690633, 110690634, 110690635, 110690776, 110690806, 110690809, 110692706, 110692924, 110692926, 110692927, 110693118, 110693119, 110693543, 110693717, 110693995, 110694206, 110694635, 110694801, 110695090, 110695184, 110695264, 110695284, 110695285, 110695350, 110695391, 110695392, 110695934, 110697136, 110697137, 110697290, 110697412, 110697444, 110697445, 110697446, 110697448, 110697672, 110697807, 110697902, 110699374, 110699375, 110699376, 110699378, 110699379, 110699380, 110699381, 110699712, 110699713, 110699714, 110699715, 110701166, 110701226, 110701373, 110701512, 110701513, 110701688, 110703732, 110704237, 110704238, 110704239, 110704240, 110704242, 110705359, 110705899, 110705914, 110705916, 110706818, 110707569, 110708141, 110709100, 110709317, 110709434, 110709519, 110709520, 110710004, 110710098, 110710161, 110711331, 110711434, 110711884, 110712274, 110712275, 110712749, 110713023, 110713033, 110713665, 110713810, 110717208, 110717643, 110719130, 110719131, 110719132, 110719133, 110720088, 110720089, 110720125, 110720233, 110720952, 110721053, 110723036, 110723280, 110723438, 110724764, 110725478, 110725638, 110726742, 110726876, 110727500, 110727509, 110727519, 110727528, 110727539, 110729459, 110729735, 110729737, 110730227, 110730464, 110730799, 110730808, 110730815, 110730826, 110730835, 110730843, 110730852, 110731159, 110731170, 110731309, 110732491, 110732735, 110732800, 110733537, 110733538, 110733539, 110733541, 110733542, 110733543, 110734104, 110735554, 110735667, 110735668, 110735670, 110735671, 110735672, 110735994, 110736020, 110736021, 110736488, 110736552, 110736703, 110737490, 110737491, 110737650, 110737931, 110737932, 110738198, 110738225, 110738765, 110738926, 110739449; peroxiredoxin 6: 110718091, 110722059.
* 5-Hydroxyferuloyl-CoA <=> Sinapoyl-CoA. 5-Hydroxyferuloyl-CoA + S-Adenosyl-L-methionine <=> Sinapoyl-CoA + S-Adenosyl-L-homocysteine (R06578, EC 2.1.1.104). Catalysed by caffeoyl-CoA O-methyltransferase: 110682322, 110682328, 110703828, 110710877, 110710887, 110712373, 110712374, 110716571, 110716610, 110716716, 110716799, 110716920, 110716973, 110717594, 110718739.
* Scopoletin <=> Scopolin. UDP-glucose + Scopoletin <=> UDP + Scopolin (R03594, EC 2.4.1.128). Catalysed by scopoletin glucosyltransferase: 110718740, 110718757.
* Ferulate <=> 5-Hydroxyferulic acid. Ferulate + NADPH + H+ + Oxygen <=> 5-Hydroxyferulic acid + NADP+ + H2O (R07440, EC 1.14.13.-). Catalysed by ferulate-5-hydroxylase: 110685879.
* 5-Hydroxyferulic acid <=> Sinapate. S-Adenosyl-L-methionine + 5-Hydroxyferulic acid <=> S-Adenosyl-L-homocysteine + Sinapate (R02379, EC 2.1.1.68). Catalysed by caffeic acid 3-O-methyltransferase / acetylserotonin O-methyltransferase / flavone 3'-O-methyltransferase: 110685492, 110690251, 110692919, 110692921, 110693058, 110697403, 110697782, 110713433, 110713990, 110713992, 110724195, 110727557, 110727590, 110727597, 110729489, 110729654, 110731660, 110731662.
* Sinapate <=> Sinapoyl-CoA. ATP + Sinapate + CoA <=> AMP + Diphosphate + Sinapoyl-CoA (R02221, EC 6.2.1.12). Catalysed by 4-coumarate--CoA ligase: 110690543, 110691727, 110693016, 110711057, 110717359, 110721099, 110724262, 110730085, 110730923, 110732640, 110739783.
* 5-Hydroxyferulic acid <=> 5-Hydroxyferuloyl-CoA. 5-Hydroxyferulic acid + CoA + ATP <=> 5-Hydroxyferuloyl-CoA + AMP + Diphosphate (R06583, EC 6.2.1.12). Catalysed by 4-coumarate--CoA ligase: 110690543, 110691727, 110693016, 110711057, 110717359, 110721099, 110724262, 110730085, 110730923, 110732640, 110739783.
* L-Tyrosine <=> 3,4-Dihydroxy-L-phenylalanine. Oxygen + 2 L-Tyrosine <=> 2 3,4-Dihydroxy-L-phenylalanine (R00031, EC 1.10.3.1). Catalysed by polyphenol oxidase: 110693575, 110706721, 110725420.
* 3,4-Dihydroxy-L-phenylalanine <=> Dopamine. 3,4-Dihydroxy-L-phenylalanine <=> Dopamine + CO2 (R02080, EC 4.1.1.28). Catalysed by aromatic-L-amino-acid/L-tryptophan decarboxylase: 110689692.
* Dopamine <=> 3,4-Dihydroxyphenylacetaldehyde. Dopamine + H2O + Oxygen <=> 3,4-Dihydroxyphenylacetaldehyde + Ammonia + Hydrogen peroxide (R04300, EC 1.4.3.21). Catalysed by primary-amine oxidase: 110684851, 110692771, 110699680, 110709299, 110712357, 110713448, 110732717.
* L-Tyrosine <=> 3-(4-Hydroxyphenyl)pyruvate. L-Tyrosine + 2-Oxoglutarate <=> 3-(4-Hydroxyphenyl)pyruvate + L-Glutamate (R00734, EC 2.6.1.1, 2.6.1.5, 2.6.1.9). Catalysed by aspartate aminotransferase, chloroplastic: 110705751, 110733645; tyrosine aminotransferase: 110683880, 110686958, 110700147, 110700148, 110732609; histidinol-phosphate aminotransferase: 110714170, 110725264; aspartate aminotransferase, cytoplasmic: 110691006, 110702107, 110705616, 110707768; aspartate aminotransferase, mitochondrial: 110699711, 110719128; bifunctional aspartate aminotransferase and glutamate/aspartate-prephenate aminotransferase: 110701458, 110736023.
* L-Tyrosine <=> Tyramine. L-Tyrosine <=> Tyramine + CO2 (R00736, EC 4.1.1.28). Catalysed by aromatic-L-amino-acid/L-tryptophan decarboxylase: 110689692.
* Betanidin <=> Gomphrenin-I. Betanidin + UDP-glucose <=> Gomphrenin-I + UDP (R08830, EC 2.4.1.-). Catalysed by betanidin 6-O-glucosyltransferase: 110692719, 110692720, 110723289, 110723299, 110723308.
* Caffeic aldehyde <=> Caffeoyl-CoA. Caffeic aldehyde + CoA + NADP+ <=> Caffeoyl-CoA + NADPH + H+ (R01941, EC 1.2.1.44). Catalysed by cinnamoyl-CoA reductase: 110684970, 110739964.
* Caffeic aldehyde <=> Caffeyl alcohol. Caffeic aldehyde + NADPH + H+ <=> Caffeyl alcohol + NADP+ (R06571, EC 1.1.1.195). Catalysed by cinnamyl-alcohol dehydrogenase: 110682049, 110695210, 110716510, 110718807, 110721692, 110725483, 110725801, 110735199, 110735772, 110735775.
* Caffeyl alcohol <=> Coniferyl alcohol. Caffeyl alcohol + S-Adenosyl-L-methionine <=> Coniferyl alcohol + S-Adenosyl-L-homocysteine (R06575, EC 2.1.1.68). Catalysed by caffeic acid 3-O-methyltransferase / acetylserotonin O-methyltransferase / flavone 3'-O-methyltransferase: 110685492, 110690251, 110692919, 110692921, 110693058, 110697403, 110697782, 110713433, 110713990, 110713992, 110724195, 110727557, 110727590, 110727597, 110729489, 110729654, 110731660, 110731662.
* Coniferyl alcohol <=> Coniferin. UDP-glucose + Coniferyl alcohol <=> UDP + Coniferin (R02594, EC 2.4.1.111). Catalysed by coniferyl-alcohol glucosyltransferase: 110685684, 110686203, 110686204, 110722845.
* Coniferyl alcohol <=> Guaiacyl lignin (R02596, EC 1.11.1.7). Catalysed by peroxidase: 110681681, 110681844, 110682117, 110682118, 110682410, 110682507, 110682543, 110682544, 110682545, 110682546, 110683142, 110683143, 110683962, 110683963, 110684210, 110684212, 110684227, 110684228, 110684229, 110684230, 110684268, 110684609, 110684610, 110684611, 110684612, 110684635, 110684636, 110684637, 110684638, 110684657, 110684661, 110685632, 110685810, 110685846, 110685847, 110685848, 110685850, 110686014, 110686027, 110687084, 110687096, 110687187, 110687294, 110687369, 110687968, 110689590, 110689622, 110690316, 110690630, 110690632, 110690633, 110690634, 110690635, 110690776, 110690806, 110690809, 110692706, 110692924, 110692926, 110692927, 110693118, 110693119, 110693543, 110693717, 110693995, 110694206, 110694635, 110694801, 110695090, 110695184, 110695264, 110695284, 110695285, 110695350, 110695391, 110695392, 110695934, 110697136, 110697137, 110697290, 110697412, 110697444, 110697445, 110697446, 110697448, 110697672, 110697807, 110697902, 110699374, 110699375, 110699376, 110699378, 110699379, 110699380, 110699381, 110699712, 110699713, 110699714, 110699715, 110701166, 110701226, 110701373, 110701512, 110701513, 110701688, 110703732, 110704237, 110704238, 110704239, 110704240, 110704242, 110705359, 110705899, 110705914, 110705916, 110706818, 110707569, 110708141, 110709100, 110709317, 110709434, 110709519, 110709520, 110710004, 110710098, 110710161, 110711331, 110711434, 110711884, 110712274, 110712275, 110712749, 110713023, 110713033, 110713665, 110713810, 110717208, 110717643, 110719130, 110719131, 110719132, 110719133, 110720088, 110720089, 110720125, 110720233, 110720952, 110721053, 110723036, 110723280, 110723438, 110724764, 110725478, 110725638, 110726742, 110726876, 110727500, 110727509, 110727519, 110727528, 110727539, 110729459, 110729735, 110729737, 110730227, 110730464, 110730799, 110730808, 110730815, 110730826, 110730835, 110730843, 110730852, 110731159, 110731170, 110731309, 110732491, 110732735, 110732800, 110733537, 110733538, 110733539, 110733541, 110733542, 110733543, 110734104, 110735554, 110735667, 110735668, 110735670, 110735671, 110735672, 110735994, 110736020, 110736021, 110736488, 110736552, 110736703, 110737490, 110737491, 110737650, 110737931, 110737932, 110738198, 110738225, 110738765, 110738926, 110739449; peroxiredoxin 6: 110718091, 110722059.
* Coniferyl alcohol <=> 5-Hydroxyconiferyl alcohol. Coniferyl alcohol + NADPH + H+ + Oxygen <=> 5-Hydroxyconiferyl alcohol + NADP+ + H2O (R06573, EC 1.14.13.-). Catalysed by ferulate-5-hydroxylase: 110685879.
* Caffeic aldehyde <=> Coniferyl aldehyde. Caffeic aldehyde + S-Adenosyl-L-methionine <=> Coniferyl aldehyde + S-Adenosyl-L-homocysteine (R06574, EC 2.1.1.68). Catalysed by caffeic acid 3-O-methyltransferase / acetylserotonin O-methyltransferase / flavone 3'-O-methyltransferase: 110685492, 110690251, 110692919, 110692921, 110693058, 110697403, 110697782, 110713433, 110713990, 110713992, 110724195, 110727557, 110727590, 110727597, 110729489, 110729654, 110731660, 110731662.
* Coniferyl aldehyde <=> Ferulate. Coniferyl aldehyde + H2O + NAD+ <=> Ferulate + NADH + H+ (R05700, EC 1.2.1.68). Catalysed by coniferyl-aldehyde dehydrogenase: 110707634, 110707825, 110707828, 110729060, 110729072, 110729073.
* Coniferyl aldehyde <=> Ferulate. Coniferyl aldehyde + H2O + NADP+ <=> Ferulate + NADPH + H+ (R05701, EC 1.2.1.68). Catalysed by coniferyl-aldehyde dehydrogenase: 110707634, 110707825, 110707828, 110729060, 110729072, 110729073.
* 4-Coumaryl alcohol <=> 4-Hydroxycinnamyl alcohol 4-D-glucoside. UDP-glucose + 4-Coumaryl alcohol <=> UDP + 4-Hydroxycinnamyl alcohol 4-D-glucoside (R04005, EC 2.4.1.111). Catalysed by coniferyl-alcohol glucosyltransferase: 110685684, 110686203, 110686204, 110722845.
* 4-Coumaryl alcohol <=> p-Hydroxyphenyl lignin (R04007, EC 1.11.1.7). Catalysed by peroxidase: 110681681, 110681844, 110682117, 110682118, 110682410, 110682507, 110682543, 110682544, 110682545, 110682546, 110683142, 110683143, 110683962, 110683963, 110684210, 110684212, 110684227, 110684228, 110684229, 110684230, 110684268, 110684609, 110684610, 110684611, 110684612, 110684635, 110684636, 110684637, 110684638, 110684657, 110684661, 110685632, 110685810, 110685846, 110685847, 110685848, 110685850, 110686014, 110686027, 110687084, 110687096, 110687187, 110687294, 110687369, 110687968, 110689590, 110689622, 110690316, 110690630, 110690632, 110690633, 110690634, 110690635, 110690776, 110690806, 110690809, 110692706, 110692924, 110692926, 110692927, 110693118, 110693119, 110693543, 110693717, 110693995, 110694206, 110694635, 110694801, 110695090, 110695184, 110695264, 110695284, 110695285, 110695350, 110695391, 110695392, 110695934, 110697136, 110697137, 110697290, 110697412, 110697444, 110697445, 110697446, 110697448, 110697672, 110697807, 110697902, 110699374, 110699375, 110699376, 110699378, 110699379, 110699380, 110699381, 110699712, 110699713, 110699714, 110699715, 110701166, 110701226, 110701373, 110701512, 110701513, 110701688, 110703732, 110704237, 110704238, 110704239, 110704240, 110704242, 110705359, 110705899, 110705914, 110705916, 110706818, 110707569, 110708141, 110709100, 110709317, 110709434, 110709519, 110709520, 110710004, 110710098, 110710161, 110711331, 110711434, 110711884, 110712274, 110712275, 110712749, 110713023, 110713033, 110713665, 110713810, 110717208, 110717643, 110719130, 110719131, 110719132, 110719133, 110720088, 110720089, 110720125, 110720233, 110720952, 110721053, 110723036, 110723280, 110723438, 110724764, 110725478, 110725638, 110726742, 110726876, 110727500, 110727509, 110727519, 110727528, 110727539, 110729459, 110729735, 110729737, 110730227, 110730464, 110730799, 110730808, 110730815, 110730826, 110730835, 110730843, 110730852, 110731159, 110731170, 110731309, 110732491, 110732735, 110732800, 110733537, 110733538, 110733539, 110733541, 110733542, 110733543, 110734104, 110735554, 110735667, 110735668, 110735670, 110735671, 110735672, 110735994, 110736020, 110736021, 110736488, 110736552, 110736703, 110737490, 110737491, 110737650, 110737931, 110737932, 110738198, 110738225, 110738765, 110738926, 110739449; peroxiredoxin 6: 110718091, 110722059.
* 5-O-Caffeoylshikimic acid <=> Caffeate. 5-O-Caffeoylshikimic acid + H2O <=> Caffeate + Shikimate (R10701, EC 3.1.1.-). Catalysed by caffeoylshikimate esterase: 110691197, 110699525, 110719127, 110720398, 110727902, 110728211, 110739213.
* Sinapoyl aldehyde <=> Sinapoyl-CoA. Sinapoyl aldehyde + CoA + NADP+ <=> Sinapoyl-CoA + NADPH + H+ (R02220, EC 1.2.1.44). Catalysed by cinnamoyl-CoA reductase: 110684970, 110739964.
* Sinapoyl aldehyde <=> Sinapate. Sinapoyl aldehyde + NAD+ + H2O <=> Sinapate + NADH + H+ (R07441, EC 1.2.1.68). Catalysed by coniferyl-aldehyde dehydrogenase: 110707634, 110707825, 110707828, 110729060, 110729072, 110729073.
* Sinapoyl aldehyde <=> Sinapate. Sinapoyl aldehyde + NADP+ + H2O <=> Sinapate + NADPH + H+ (R07442, EC 1.2.1.68). Catalysed by coniferyl-aldehyde dehydrogenase: 110707634, 110707825, 110707828, 110729060, 110729072, 110729073.
* Geranylgeranyl diphosphate <=> all-trans-Nonaprenyl diphosphate. Geranylgeranyl diphosphate + 5 Isopentenyl diphosphate <=> all-trans-Nonaprenyl diphosphate + 5 Diphosphate (R09251, EC 2.5.1.85). Catalysed by all-trans-nonaprenyl-diphosphate synthase: 110737893.
* all-trans-Neurosporene <=> beta-Zeacarotene (R04801, EC 5.5.1.19). Catalysed by lycopene beta-cyclase: 110710527, 110712816.
* Dimethylallyl diphosphate <=> tRNA containing 6-isopentenyladenosine. Dimethylallyl diphosphate + tRNA adenine <=> Diphosphate + tRNA containing 6-isopentenyladenosine (R01122, EC 2.5.1.75). Catalysed by tRNA dimethylallyltransferase: 110683634.
* cis-Zeatin <=> O-beta-D-Glucopyranosyl-cis-zeatin. UDP-glucose + cis-Zeatin <=> UDP + O-beta-D-Glucopyranosyl-cis-zeatin (R07260, EC 2.4.1.215). Catalysed by cis-zeatin O-glucosyltransferase: 110691534, 110691537, 110707343.
* Dimethylallyl diphosphate <=> N6-(delta2-Isopentenyl)-adenosine 5'-monophosphate. Dimethylallyl diphosphate + AMP <=> Diphosphate + N6-(delta2-Isopentenyl)-adenosine 5'-monophosphate (R04038, EC 2.5.1.27). Catalysed by adenylate dimethylallyltransferase (cytokinin synthase): 110691194, 110710939, 110721064.
* N6-(delta2-Isopentenyl)-adenosine 5'-monophosphate <=> trans-Zeatin riboside monophosphate. N6-(delta2-Isopentenyl)-adenosine 5'-monophosphate + [Reduced NADPH---hemoprotein reductase] + Oxygen <=> trans-Zeatin riboside monophosphate + [Oxidized NADPH---hemoprotein reductase] + H2O (R08055). Catalysed by cytokinin trans-hydroxylase: 110720408.
* N6-(Delta2-Isopentenyl)-adenine <=> Adenine. N6-(Delta2-Isopentenyl)-adenine + H2O + Acceptor <=> Adenine + 3-Methyl-2-butenal + Reduced acceptor (R05708, EC 1.5.99.12). Catalysed by cytokinin dehydrogenase: 110694024, 110716608.
* Dimethylallyl diphosphate <=> Isopentenyladenosine-5'-triphosphate. Dimethylallyl diphosphate + ATP <=> Isopentenyladenosine-5'-triphosphate + Diphosphate (R08051, EC 2.5.1.112). Catalysed by adenylate dimethylallyltransferase (cytokinin synthase): 110691194, 110710939, 110721064.
* Isopentenyladenosine-5'-triphosphate <=> trans-Zeatin riboside triphosphate. Isopentenyladenosine-5'-triphosphate + [Reduced NADPH---hemoprotein reductase] + Oxygen <=> trans-Zeatin riboside triphosphate + [Oxidized NADPH---hemoprotein reductase] + H2O (R08053). Catalysed by cytokinin trans-hydroxylase: 110720408.
* L-Glutamate <=> 2-Oxoglutarate. 2 L-Glutamate + NAD+ <=> L-Glutamine + 2-Oxoglutarate + NADH + H+ (R00093, EC 1.4.1.14). Catalysed by glutamate synthase (NADH): 110696098, 110728845.
* 2-Oxoglutarate <=> Succinyl-CoA. 2-Oxoglutarate + CoA + NAD+ <=> Succinyl-CoA + CO2 + NADH + H+ (R08549, EC 1.2.1.105). Catalysed by 2-oxoglutarate dehydrogenase E1 component: 110694712, 110698479, 110705070, 110724691, 110735398; dihydrolipoyl dehydrogenase: 110697208, 110718206, 110722076, 110738060; 2-oxoglutarate dehydrogenase E2 component (dihydrolipoamide succinyltransferase): 110687388, 110731316.
* N-Acetyl-L-glutamate <=> N-Acetyl-L-glutamate 5-phosphate. ATP + N-Acetyl-L-glutamate <=> ADP + N-Acetyl-L-glutamate 5-phosphate (R02649, EC 2.7.2.8). Catalysed by acetylglutamate kinase: 110685341, 110714571.
* Uroporphyrinogen I <=> Coproporphyrinogen I. Uroporphyrinogen I <=> Coproporphyrinogen I + 4 CO2 (R04972, EC 4.1.1.37). Catalysed by uroporphyrinogen decarboxylase: 110716810.
* Protoporphyrin <=> Magnesium protoporphyrin. ATP + Protoporphyrin + Magnesium cation + H2O <=> ADP + Orthophosphate + Magnesium protoporphyrin + 2 H+ (R03877, EC 6.6.1.1). Catalysed by magnesium chelatase subunit H: 110691500.
* 3-Phospho-D-glycerate <=> 3-Phospho-D-glyceroyl phosphate. ATP + 3-Phospho-D-glycerate <=> ADP + 3-Phospho-D-glyceroyl phosphate (R01512, EC 2.7.2.3). Catalysed by phosphoglycerate kinase: 110685595, 110690292, 110713524, 110717206, 110722395, 110722396, 110728752.
* 3-Phospho-D-glycerate <=> 3-Phosphonooxypyruvate. 3-Phospho-D-glycerate + NAD+ <=> 3-Phosphonooxypyruvate + NADH + H+ (R01513, EC 1.1.1.95). Catalysed by D-3-phosphoglycerate dehydrogenase / 2-oxoglutarate reductase: 110713319, 110716502.
* L-Serine <=> Pyruvate. L-Serine <=> Pyruvate + Ammonia (R00220, EC 4.3.1.19). Catalysed by threonine dehydratase: 110709274.
* L-Serine <=> O-Phospho-L-serine. O-Phospho-L-serine + H2O <=> L-Serine + Orthophosphate (R00582, EC 3.1.3.3). Catalysed by phosphoserine phosphatase: 110700701, 110700705.
* O-Phospho-L-serine <=> 3-Phosphonooxypyruvate. O-Phospho-L-serine + 2-Oxoglutarate <=> 3-Phosphonooxypyruvate + L-Glutamate (R04173, EC 2.6.1.52). Catalysed by phosphoserine aminotransferase: 110694771, 110724867.
* 2-(2'-Methylthio)ethylmalic acid <=> 3-(2'-Methylthio)ethylmalic acid (R08620, EC 4.2.1.170). Catalysed by 3-isopropylmalate/(R)-2-methylmalate dehydratase large subunit: 110694082, 110737871.
* 2-Oxo-5-methylthiopentanoic acid <=> Homomethionine. 2-Oxo-5-methylthiopentanoic acid + L-Amino acid <=> Homomethionine + 2-Oxo acid (R08622, EC 2.6.1.-). Catalysed by branched-chain amino acid aminotransferase: 110686173, 110690904, 110690905, 110691105, 110692325, 110692373, 110692375, 110719991, 110722530, 110732056.
* 4-Methylthiobutylthiohydroximate <=> 3-Methylthiopropyl-desulfoglucosinolate. 4-Methylthiobutylthiohydroximate + UDP-glucose <=> 3-Methylthiopropyl-desulfoglucosinolate + UDP (R08668, EC 2.4.1.195). Catalysed by N-hydroxythioamide S-beta-glucosyltransferase: 110686706, 110700452.
* L-Homocysteine <=> L-Methionine. 5-Methyltetrahydropteroyltri-L-glutamate + L-Homocysteine <=> Tetrahydropteroyltri-L-glutamate + L-Methionine (R04405, EC 2.1.1.14). Catalysed by 5-methyltetrahydropteroyltriglutamate--homocysteine methyltransferase: 110688806.
* 2-Phospho-D-glycerate <=> Phosphoenolpyruvate. 2-Phospho-D-glycerate <=> Phosphoenolpyruvate + H2O (R00658, EC 4.2.1.11). Catalysed by enolase 1/2/3: 110683393, 110688333, 110709242, 110726083, 110729395.
* 2-Phospho-D-glycerate <=> 3-Phospho-D-glycerate (R01518, EC 5.4.2.11, 5.4.2.12). Catalysed by 2,3-bisphosphoglycerate-dependent phosphoglycerate mutase: 110706545; 2,3-bisphosphoglycerate-independent phosphoglycerate mutase: 110690759, 110731993; 2,3-bisphosphoglycerate-dependent phosphoglycerate mutase: 110682273, 110716855, 110717477, 110717731.
* Ammonia <=> L-Glutamine. L-Glutamine + H2O <=> L-Glutamate + Ammonia (R00256, EC 6.3.5.5). Catalysed by carbamoyl-phosphate synthase large subunit: 110685368, 110713923; carbamoyl-phosphate synthase small subunit: 110702481, 110719480.
* Links sn-Glycerol 3-phosphate and Glycerol. sn-Glycerol 3-phosphate + H2O <=> Glycerol + Orthophosphate (R00841, EC 3.1.3.21). Catalysed by (DL)-glycerol-3-phosphatase: 110718275, 110738741.
* ADP <=> ATP. ATP + H2O <=> ADP + Orthophosphate (R00086, EC 3.6.1.15, 3.6.1.5). Catalysed by apyrase: 110683512, 110690376, 110712568; nucleoside-triphosphatase: 110700690, 110726350; apyrase: 110683796, 110710331.
* Links 1-Acylglycerol and Glycerol. 1-Acylglycerol + H2O <=> Glycerol + Fatty acid (R01351, EC 3.1.1.23). Catalysed by acylglycerol lipase: 110692414, 110693566, 110713158.
* Links D-Glyceraldehyde and D-Glycerate. D-Glyceraldehyde + NAD+ + H2O <=> D-Glycerate + NADH + H+ (R01752, EC 1.2.1.3). Catalysed by aldehyde dehydrogenase (NAD+): 110685874, 110685890, 110686663, 110694133, 110694134, 110694135, 110696021, 110696022, 110700413, 110701311, 110708489, 110709762, 110724605, 110736643; aldehyde dehydrogenase family 7 member A1: 110684394, 110688075.
* Links Triacylglycerol and 1,2-Diacyl-sn-glycerol. Triacylglycerol + H2O <=> 1,2-Diacyl-sn-glycerol + Fatty acid (R02250, EC 3.1.1.3). Catalysed by TAG lipase / steryl ester hydrolase / phospholipase A2 / LPA acyltransferase: 110707389, 110710668.
* 1,2-Diacyl-sn-glycerol <=> Phosphatidate. Phosphatidate + H2O <=> 1,2-Diacyl-sn-glycerol + Orthophosphate (R02239, EC 3.1.3.4). Catalysed by phosphatidate phosphatase LPIN: 110696555, 110711432, 110715232; diacylglycerol diphosphate phosphatase / phosphatidate phosphatase: 110694214, 110694216.
* Phosphatidylserine <=> Phosphatidylethanolamine. Phosphatidylserine <=> Phosphatidylethanolamine + CO2 (R02055, EC 4.1.1.65). Catalysed by phosphatidylserine decarboxylase: 110732353.
* Phosphatidylethanolamine <=> Phosphatidate. Phosphatidylethanolamine + H2O <=> Ethanolamine + Phosphatidate (R02051, EC 3.1.4.4). Catalysed by phospholipase D1/2: 110684299, 110689149, 110703627, 110707948, 110719435, 110719833, 110721654, 110726253, 110733584, 110734995, 110736814.
* Phosphatidylcholine <=> Phosphatidate. Phosphatidylcholine + H2O <=> Phosphatidate + Choline (R01310, EC 3.1.4.4). Catalysed by phospholipase D1/2: 110684299, 110689149, 110703627, 110707948, 110719435, 110719833, 110721654, 110726253, 110733584, 110734995, 110736814.
* Phosphatidate <=> 1-Acyl-sn-glycerol 3-phosphate. Phosphatidate + CoA <=> 1-Acyl-sn-glycerol 3-phosphate + Acyl-CoA (R02241, EC 2.3.1.51). Catalysed by 1-acyl-sn-glycerol-3-phosphate acyltransferase: 110689319; lysocardiolipin and lysophospholipid acyltransferase: 110686394, 110698499, 110711231; lysophospholipid acyltransferase: 110697108, 110729707; TAG lipase / steryl ester hydrolase / phospholipase A2 / LPA acyltransferase: 110707389, 110710668.
* Phosphatidylcholine <=> 1,2-Diacyl-sn-glycerol. Phosphatidylcholine + H2O <=> 1,2-Diacyl-sn-glycerol + Choline phosphate (R01312, EC 3.1.4.3). Catalysed by phospholipase C: 110702180, 110736294.
* 1,2-Diacyl-sn-glycerol <=> Phosphatidate. ATP + 1,2-Diacyl-sn-glycerol <=> ADP + Phosphatidate (R02240, EC 2.7.1.107). Catalysed by diacylglycerol kinase (ATP): 110700675, 110704827, 110726366.
* Links 1,2-Diacyl-sn-glycerol and Triacylglycerol. Phospholipid + 1,2-Diacyl-sn-glycerol <=> Lysophospholipid + Triacylglycerol (R05333, EC 2.3.1.158). Catalysed by phospholipid:diacylglycerol acyltransferase: 110683011.
* Links Triacylglycerol and 1,2-Diacyl-sn-glycerol. Triacylglycerol + CoA <=> 1,2-Diacyl-sn-glycerol + Acyl-CoA (R02251, EC 2.3.1.20). Catalysed by diacylglycerol O-acyltransferase 1: 110712895.
* Links 1,2-Diacyl-sn-glycerol and Sulfoquinovosyldiacylglycerol. UDP-6-sulfoquinovose + 1,2-Diacyl-sn-glycerol <=> Sulfoquinovosyldiacylglycerol + UDP (R06867). Catalysed by sulfoquinovosyltransferase: 110710130.
* Phosphatidylcholine <=> (9Z,12Z,15Z)-Octadecatrienoic acid. Phosphatidylcholine + H2O <=> 1-Acyl-sn-glycero-3-phosphocholine + (9Z,12Z,15Z)-Octadecatrienoic acid (R07859, EC 3.1.1.4). Catalysed by secretory phospholipase A2: 110690870, 110690871, 110692289, 110692290; TAG lipase / steryl ester hydrolase / phospholipase A2 / LPA acyltransferase: 110707389, 110710668.
* Phosphatidylcholine <=> (9Z,12Z,15Z)-Octadecatrienoic acid. Phosphatidylcholine + H2O <=> 2-Acyl-sn-glycero-3-phosphocholine + (9Z,12Z,15Z)-Octadecatrienoic acid (R07860, EC 3.1.1.32). Catalysed by phospholipase A1: 110721339; phospholipase A1: 110736393.
* Phosphatidylethanolamine <=> 1,2-Diacyl-sn-glycerol. Phosphatidylethanolamine + H2O <=> 1,2-Diacyl-sn-glycerol + Ethanolamine phosphate (R02052, EC 3.1.4.3). Catalysed by phospholipase C: 110702180, 110736294.
* Phosphatidyl-N-methylethanolamine <=> Phosphatidyl-N-dimethylethanolamine. S-Adenosyl-L-methionine + Phosphatidyl-N-methylethanolamine <=> S-Adenosyl-L-homocysteine + Phosphatidyl-N-dimethylethanolamine (R03424, EC 2.1.1.71). Catalysed by phosphatidyl-N-methylethanolamine N-methyltransferase: 110684978.
* Phosphatidyl-N-dimethylethanolamine <=> Phosphatidylcholine. S-Adenosyl-L-methionine + Phosphatidyl-N-dimethylethanolamine <=> S-Adenosyl-L-homocysteine + Phosphatidylcholine (R01320, EC 2.1.1.71). Catalysed by phosphatidyl-N-methylethanolamine N-methyltransferase: 110684978.
* Phosphatidylethanolamine <=> 1,2-Diacyl-sn-glycerol. CDP-ethanolamine + 1,2-Diacyl-sn-glycerol <=> CMP + Phosphatidylethanolamine (R02057, EC 2.7.8.1). Catalysed by ethanolaminephosphotransferase: 110736585.
* ADP <=> ATP. ATP + NDP <=> ADP + Nucleoside triphosphate (R00331, EC 2.7.4.6). Catalysed by nucleoside-diphosphate kinase: 110687903, 110720496, 110721543, 110721544, 110726803.
* L-Ornithine <=> L-Glutamate 5-semialdehyde. L-Ornithine + 2-Oxoglutarate <=> L-Glutamate 5-semialdehyde + L-Glutamate (R00667, EC 2.6.1.13). Catalysed by ornithine--oxo-acid transaminase: 110699359, 110728525.
* N-Methylputrescine <=> 1-Methylpyrrolinium. N-Methylputrescine + Oxygen + H+ <=> 1-Methylpyrrolinium + Hydrogen peroxide + Ammonia (R04027, EC 1.4.3.21). Catalysed by primary-amine oxidase: 110684851, 110692771, 110699680, 110709299, 110712357, 110713448, 110732717.
* sn-Glycerol 3-phosphate <=> Glycerone phosphate. sn-Glycerol 3-phosphate + NAD+ <=> Glycerone phosphate + NADH + H+ (R00842, EC 1.1.1.8). Catalysed by glycerol-3-phosphate dehydrogenase (NAD+): 110682679, 110700587, 110704400, 110704449, 110723206.
* sn-Glycerol 3-phosphate <=> 1-Acyl-sn-glycerol 3-phosphate. sn-Glycerol 3-phosphate + Acyl-CoA <=> 1-Acyl-sn-glycerol 3-phosphate + CoA (R00851, EC 2.3.1.15). Catalysed by glycerol-3-phosphate O-acyltransferase 3/4: 110738499, 110740105; glycerol-3-phosphate acyltransferase: 110691783, 110701190, 110714494, 110730860.
* sn-Glycerol 3-phosphate <=> 2-Acyl-sn-glycerol 3-phosphate. sn-Glycerol 3-phosphate + Acyl-CoA <=> 2-Acyl-sn-glycerol 3-phosphate + CoA (R06872, EC 2.3.1.198). Catalysed by glycerol-3-phosphate acyltransferase: 110691783, 110701190, 110714494, 110730860.
* D-Ribulose 5-phosphate <=> D-Xylulose 5-phosphate (R01529, EC 5.1.3.1). Catalysed by ribulose-phosphate 3-epimerase: 110700624, 110726421, 110734202, 110735068.
* 4-Hydroxy-3-polyprenylbenzoate <=> 3,4-Dihydroxy-5-polyprenylbenzoate. 4-Hydroxy-3-polyprenylbenzoate + 2 Reduced [2Fe-2S] ferredoxin + Oxygen + 2 H+ <=> 3,4-Dihydroxy-5-polyprenylbenzoate + 2 Oxidized [2Fe-2S] ferredoxin + H2O (R08770, EC 1.14.15.45). Catalysed by 4-hydroxy-3-polyprenylbenzoate 5-hydroxylase / 2-methoxy-6-polyprenylphenol 4-hydroxylase: 110687915.
* 3,4-Dihydroxy-5-polyprenylbenzoate <=> 3-Methoxy-4-hydroxy-5-polyprenylbenzoate. 3,4-Dihydroxy-5-polyprenylbenzoate + S-Adenosyl-L-methionine <=> 3-Methoxy-4-hydroxy-5-polyprenylbenzoate + S-Adenosyl-L-homocysteine (R08771, EC 2.1.1.114). Catalysed by polyprenyldihydroxybenzoate methyltransferase / 3-demethylubiquinol 3-O-methyltransferase: 110699670.
* 2-Polyprenyl-6-methoxyphenol <=> 2-Polyprenyl-6-methoxy-1,4-benzoquinone. 2-Polyprenyl-6-methoxyphenol + Oxygen <=> 2-Polyprenyl-6-methoxy-1,4-benzoquinone + H2O (R08773, EC 1.14.13.-). Catalysed by 4-hydroxy-3-polyprenylbenzoate 5-hydroxylase / 2-methoxy-6-polyprenylphenol 4-hydroxylase: 110687915.
* 2-Polyprenyl-6-methoxy-1,4-benzoquinone <=> 2-Polyprenyl-3-methyl-6-methoxy-1,4-benzoquinone. 2-Polyprenyl-6-methoxy-1,4-benzoquinone + S-Adenosyl-L-methionine <=> 2-Polyprenyl-3-methyl-6-methoxy-1,4-benzoquinone + S-Adenosyl-L-homocysteine (R08774). Catalysed by 2-methoxy-6-polyprenyl-1,4-benzoquinol methylase: 110694447.
* 2-Polyprenyl-3-methyl-5-hydroxy-6-methoxy-1,4-benzoquinone <=> Ubiquinone. 2-Polyprenyl-3-methyl-5-hydroxy-6-methoxy-1,4-benzoquinone + S-Adenosyl-L-methionine <=> Ubiquinone + S-Adenosyl-L-homocysteine (R08781, EC 2.1.1.64). Catalysed by polyprenyldihydroxybenzoate methyltransferase / 3-demethylubiquinol 3-O-methyltransferase: 110699670.
* Indolylmethylthiohydroximate <=> Indolylmethyl-desulfoglucosinolate. Indolylmethylthiohydroximate + UDP-glucose <=> Indolylmethyl-desulfoglucosinolate + UDP (R08164, EC 2.4.1.195). Catalysed by N-hydroxythioamide S-beta-glucosyltransferase: 110686706, 110700452.
* D-Fructose 6-phosphate <=> D-Fructose 1,6-bisphosphate. ATP + D-Fructose 6-phosphate <=> ADP + D-Fructose 1,6-bisphosphate (R00756, EC 2.7.1.11). Catalysed by 6-phosphofructokinase 1: 110690897, 110692319, 110692674, 110705518, 110706292, 110711464, 110713332, 110715485, 110723769, 110729895, 110730405, 110740237.
* D-Fructose 1,6-bisphosphate <=> Glycerone phosphate + D-Glyceraldehyde 3-phosphate (R01068, EC 4.1.2.13). Catalysed by fructose-bisphosphate aldolase, class I: 110695777, 110701331, 110705177, 110707065, 110709420, 110711044, 110712767, 110712768, 110718872, 110729347, 110729370, 110736667.
* D-Glyceraldehyde 3-phosphate <=> Glycerone phosphate (R01015, EC 5.3.1.1). Catalysed by triosephosphate isomerase (TIM): 110684055, 110688416, 110715298, 110718584, 110733287, 110739768.
* D-Glyceraldehyde 3-phosphate <=> 3-Phospho-D-glyceroyl phosphate. D-Glyceraldehyde 3-phosphate + Orthophosphate + NAD+ <=> 3-Phospho-D-glyceroyl phosphate + NADH + H+ (R01061, EC 1.2.1.12). Catalysed by glyceraldehyde 3-phosphate dehydrogenase (phosphorylating): 110697499, 110702866, 110710411, 110712417, 110722419.
* D-Glyceraldehyde 3-phosphate + D-Fructose 6-phosphate <=> D-Erythrose 4-phosphate + D-Xylulose 5-phosphate. D-Fructose 6-phosphate + D-Glyceraldehyde 3-phosphate <=> D-Erythrose 4-phosphate + D-Xylulose 5-phosphate (R01067, EC 2.2.1.1). Catalysed by transketolase: 110697188, 110714594, 110721444, 110738065.
